Phosphatidylcholine Biosynthesis PC(18:4(6Z,9Z,12Z,15Z)/18:1(9Z)) (SMP0166483)

Organism: Rattus norvegicus
Category: Metabolite Pathway / Metabolic

Description
Phosphatidylcholines (PC) are a class of phospholipids that incorporate a phosphocholine headgroup into a diacylglycerol backbone. They are the most abundant phospholipid in eukaryotic cell membranes and has both structural and signalling roles. In eukaryotes, there exist two phosphatidylcholine biosynthesis pathways: the Kennedy pathway and the methylation pathway. The Kennedy pathway begins with the direct phosphorylation of free choline into phosphocholine followed by conversion into CDP-choline and subsequently phosphatidylcholine. It is the major synthesis route in animals. The methylation pathway involves the 3 successive methylations of phosphatidylethanolamine to form phosphatidylcholine. The first reaction of the Kennedy pathway involves the cytosol-localized enzyme choline/ethanolamine kinase catalyzing the conversion of choline into phosphocholine. Second, choline-phosphate cytidylyltransferase, localized to the endoplasmic reticulum membrane, catalyzes the conversion of phosphocholine to CDP-choline. Last, choline/ethanolaminephosphotransferase catalyzes phosphatidylcholine biosynthesis from CDP-choline. It requires either magnesium or manganese ions as cofactors. A parallel Kennedy pathway forms phosphatidylethanolamine from ethanolamine - the only difference being a different enzyme, ethanolamine-phosphate cytidylyltransferase, catalyzing the second step. Phosphatidylethanolamine is also synthesized from phosphatidylserine in the mitochondrial membrane by phosphatidylserine decarboxylase. Phosphatidylethanolamine funnels into the methylation pathway in which phosphatidylethanolamine N-methyltransferase (PEMT) then catalyzes three sequential N-methylation steps to convert phosphatidylethanolamine to phosphatidylcholine. PEMT uses S-adenosyl-L-methionine as a methyl donor.

Proteins
Ethanolamine-phosphate cytidylyltransferase (Pcyt2, Q6AZ30); Ethanolamine-phosphate cytidylyltransferase (Pcyt2, O88637); Phosphatidylethanolamine N-methyltransferase (Pemt, Q08388); Phosphatidylethanolamine N-methyltransferase (Pemt, Q5BK89); Choline-phosphate cytidylyltransferase; Choline/ethanolamine kinase; Choline/EthanolaminePhosphoTransferase

Genes in the diagram
Pcyt1b, Etnk2, Selenoi, Pisd

Metabolites
Adenosine diphosphate; Adenosine triphosphate; Carbon dioxide; CDP-Choline; CDP-ethanolamine; Choline; Cytidine monophosphate; Cytidine triphosphate; DG(18:4(6Z,9Z,12Z,15Z)/18:1(9Z)/0:0); Ethanolamine; Hydrogen Ion; O-Phosphoethanolamine; PC(18:4(6Z,9Z,12Z,15Z)/18:1(9Z)); PE(18:4(6Z,9Z,12Z,15Z)/18:1(9Z)); PE-NMe(18:4(6Z,9Z,12Z,15Z)/18:1(9Z)); PE-NMe2(18:4(6Z,9Z,12Z,15Z)/18:1(9Z)); Phosphorylcholine; PS(18:4(6Z,9Z,12Z,15Z)/18:1(9Z)); Pyrophosphate; S-Adenosylhomocysteine; S-Adenosylmethionine

Reactions among these elements
1. Ethanolamine + Adenosine triphosphate => O-Phosphoethanolamine + Adenosine diphosphate + Hydrogen Ion; catalyst: Choline/ethanolamine kinase (Chka)
2. Cytidine triphosphate + O-Phosphoethanolamine => Pyrophosphate + CDP-ethanolamine; catalyst: Ethanolamine-phosphate cytidylyltransferase (Pcyt2)
3. CDP-ethanolamine + DG(18:4(6Z,9Z,12Z,15Z)/18:1(9Z)/0:0) => Cytidine monophosphate + PE(18:4(6Z,9Z,12Z,15Z)/18:1(9Z)); catalyst: Choline/ethanolaminephosphotransferase
4. S-Adenosylmethionine + PE(18:4(6Z,9Z,12Z,15Z)/18:1(9Z)) => S-Adenosylhomocysteine + PE-NMe(18:4(6Z,9Z,12Z,15Z)/18:1(9Z)); catalyst: Phosphatidylethanolamine N-methyltransferase
5. PE-NMe(18:4(6Z,9Z,12Z,15Z)/18:1(9Z)) + S-Adenosylmethionine => PE-NMe2(18:4(6Z,9Z,12Z,15Z)/18:1(9Z)) + S-Adenosylhomocysteine; catalyst: Phosphatidylethanolamine N-methyltransferase
6. S-Adenosylmethionine + PE-NMe2(18:4(6Z,9Z,12Z,15Z)/18:1(9Z)) => S-Adenosylhomocysteine + PC(18:4(6Z,9Z,12Z,15Z)/18:1(9Z)); catalyst: Phosphatidylethanolamine N-methyltransferase
7. Choline + Adenosine triphosphate => Phosphorylcholine + Adenosine diphosphate; catalyst: Choline/ethanolamine kinase (Chka)
8. Phosphorylcholine + Cytidine triphosphate + Hydrogen Ion => CDP-Choline + Pyrophosphate; catalyst: Choline-phosphate cytidylyltransferase (Pcyt1a)
9. CDP-Choline + DG(18:4(6Z,9Z,12Z,15Z)/18:1(9Z)/0:0) => Cytidine monophosphate + Hydrogen Ion + PC(18:4(6Z,9Z,12Z,15Z)/18:1(9Z)); catalyst: Choline/ethanolaminephosphotransferase
10. Phosphorylcholine => CDP-Choline; catalyst: Choline-phosphate cytidylyltransferase A (Pcyt2)
11. PS(18:4(6Z,9Z,12Z,15Z)/18:1(9Z)) => PE(18:4(6Z,9Z,12Z,15Z)/18:1(9Z)) + Carbon dioxide; catalyst: Phosphatidylserine decarboxylase

References
PMID 10493918, PMID 15489334, PMID 22673903, PMID 15057822, PMID 15632090